Test_Vnatri (27410/group-assignment-2021-Group-69420-lycopene-production-in-S.cerevisiae): PHAs Metabolism
Organism: an organism or community that the file does not name
14 reactions and 2 genes.
The model file names no subsystems; reactions are grouped by the subsystem or pathway that their identifiers have in BiGG, VMH, KEGG or MetaCyc, so a group may be only a fragment of its pathway.

1. DPHAPC100
   CoA + C10:0-Medium-chain length Polyhydroxyalkanoate. => (R)-Hydroxydecanoyl-CoA + Medium-chain length Polyhydroxyalkanoate growing.  (cytosol)
   Genes: WP_020333499.1

2. PHAPC100
   (R)-Hydroxydecanoyl-CoA + Medium-chain length Polyhydroxyalkanoate growing. => CoA + C10:0-Medium-chain length Polyhydroxyalkanoate.  (cytosol)
   Genes: WP_014233788.1

3. PHAPC120
   (R)-3-Hydroxydodecanoyl-CoA + Medium-chain length Polyhydroxyalkanoate growing. => CoA + C12:0-Medium-chain length Polyhydroxyalkanoate.  (cytosol)
   Genes: WP_014233788.1

4. DPHAPC120
   CoA + C12:0-Medium-chain length Polyhydroxyalkanoate. => (R)-3-Hydroxydodecanoyl-CoA + Medium-chain length Polyhydroxyalkanoate growing.  (cytosol)
   Genes: WP_020333499.1

5. PHAPC121
   (R)-Hydroxydodecanoyl-5-en-CoA + Medium-chain length Polyhydroxyalkanoate growing. => CoA + C12:1-Medium-chain length Polyhydroxyalkanoate.  (cytosol)
   Genes: WP_014233788.1

6. DPHAPC121
   CoA + C12:1-Medium-chain length Polyhydroxyalkanoate. => (R)-Hydroxydodecanoyl-5-en-CoA + Medium-chain length Polyhydroxyalkanoate growing.  (cytosol)
   Genes: WP_020333499.1

7. PHAPC140
   (R)-3-hydroxytetradecanoyl-coa + Medium-chain length Polyhydroxyalkanoate growing. => CoA + C14:0-Medium-chain length Polyhydroxyalkanoate.  (cytosol)
   Genes: WP_014233788.1

8. DPHAPC140
   CoA + C14:0-Medium-chain length Polyhydroxyalkanoate. => (R)-3-hydroxytetradecanoyl-coa + Medium-chain length Polyhydroxyalkanoate growing.  (cytosol)
   Genes: WP_020333499.1

9. PHAPC141
   (R)-3-hydroxy-cis-myristol-7-eoyl-CoA + Medium-chain length Polyhydroxyalkanoate growing. => CoA + C14:1-Medium-chain length Polyhydroxyalkanoate.  (cytosol)
   Genes: WP_014233788.1

10. DPHAPC141
   CoA + C14:1-Medium-chain length Polyhydroxyalkanoate. => (R)-3-hydroxy-cis-myristol-7-eoyl-CoA + Medium-chain length Polyhydroxyalkanoate growing.  (cytosol)
   Genes: WP_020333499.1

11. PHAPC60
   (R)-Hydroxyhexanoyl-CoA + Medium-chain length Polyhydroxyalkanoate growing. => CoA + C6:0-Medium-chain length Polyhydroxyalkanoate  (cytosol)
   Genes: WP_014233788.1

12. DPHAPC60
   CoA + C6:0-Medium-chain length Polyhydroxyalkanoate => (R)-Hydroxyhexanoyl-CoA + Medium-chain length Polyhydroxyalkanoate growing.  (cytosol)
   Genes: WP_020333499.1

13. PHAPC80
   (R)-Hydroxyoctanoyl-CoA + Medium-chain length Polyhydroxyalkanoate growing. => CoA + C8:0-Medium-chain length Polyhydroxyalkanoate.  (cytosol)
   Genes: WP_014233788.1

14. DPHAPC80
   CoA + C8:0-Medium-chain length Polyhydroxyalkanoate. => (R)-Hydroxyoctanoyl-CoA + Medium-chain length Polyhydroxyalkanoate growing.  (cytosol)
   Genes: WP_020333499.1

Genes: WP_020333499.1, WP_014233788.1